One subsystem of Generated by homology with MetaCyc database (JunGeng/Microbiota-D3), a genome-scale metabolic model of Parabacteroides merdae ATCC 43184: 3 reactions and 3 genes.

- glycerone phosphate + NADH-P-OR-NOP + H+ => sn-glycerol 3-phosphate + NAD(P)+ in the system. glycerol-3-phosphate dehydrogenase (EC 1.1.1.94), encoded by DY317_RS03535.
- Acyl-[acyl-carrier protein] + ACYL-SN-GLYCEROL-3P => Acyl carrier protein + 1-acyl-2-hexadecenoyl-sn-glycero-3-phosphate in the system. 1-acylglycerol-3-phosphate acyltransferase;lysophosphatidate acyltransferase;acyl-[acp]:1-acyl-sn-glycerol-3-phosphate 2-O-acyltransferase;1-acyl-sn-gylcerol-3-phosphate acyl transferase (EC 2.3.1.51), encoded by DY317_RS06005.
- CTP + 1-acyl-2-hexadecenoyl-sn-glycero-3-phosphate + H+ => CDP-DAG + diphosphate in the system. phosphatidate cytidylyltransferase;CTP:phosphatidate cytidyltransferase;CDP-diacylglycerol synthase (EC 2.7.7.41), encoded by DY317_RS04225.

Subsystem: CDP-diacylglycerol biosynthesis III